Ubiquinone and other terpenoid-quinone biosynthesis in Escherichia coli H120
Subsystem of AGORA2 Escherichia coli H120, a genome-scale metabolic model of Escherichia coli H120, version 2.01. It holds 29 reactions and 20 genes.

- 2-Octaprenyl-3-methyl-6-methoxy-1,4-benzoquinone + Nicotinamide adenine dinucleotide phosphate - reduced + O2 => Water + Nicotinamide adenine dinucleotide phosphate + 2-Octaprenyl-3-methyl-5-hydroxy-6-methoxy-1,4-benzoquinone in the cytosol. oxidoreductase (EC 1.14.13.-), encoded by 656383.3.3436_16.peg. MetaNetX MNXR60025.
- S-Adenosyl-L-methionine + 2-Octaprenyl-3-methyl-5-hydroxy-6-methoxy-1,4-benzoquinone <=> S-Adenosyl-L-homocysteine + Ubiquinone-8 in the cytosol. 3-demethylubiquinone-9 3-o-methyltransferase (EC 2.1.1.64), encoded by 656383.3.2611_11.peg or 656383.3.2611_11.peg or 656383.3.3614_11.peg or 656383.3.3614_11.peg. MetaNetX MNXR85363.
- S-Adenosyl-L-homocysteine + Menaquinol 7 + Nicotinamide adenine dinucleotide phosphate => 2-Demethylmenaquinone 7 + S-Adenosyl-L-methionine + Nicotinamide adenine dinucleotide phosphate - reduced in the cytosol. S-adenosylmethione,2-demthylmenaquinone methyltransferase (menaquinone 7), no gene assigned. MetaNetX MNXR93929.
- 2-Demethylmenaquinone 7 + Carbon dioxide + Nicotinamide adenine dinucleotide - reduced + Diphosphate => 1,4-Dihydroxy-2-naphthoate + all-trans-Heptaprenyl diphosphate + Nicotinamide adenine dinucleotide in the cytosol. 1,4-dihydroxy-2-naphthoate polyprenyltransferase (EC 2.5.1.74), no gene assigned. MetaNetX MNXR79883.
- 1,4-Dihydroxy-2-naphthoate + Phytyl diphosphate <=> Carbon dioxide + Demethylphylloquinone + proton + Diphosphate in the cytosol. 1,4-dihydroxy-2-naphthoate octaprenyltransferase (EC 2.5.1.74), encoded by WP_001307494.1. MetaNetX MNXR74896.
- 1,4-Dihydroxy-2-naphthoate + all-trans-Octaprenyl diphosphate => 2-Demethylmenaquinone 8 + Carbon dioxide + proton + Diphosphate in the cytosol. 1,4-dihydroxy-2-naphthoate octaprenyltransferase, encoded by 656383.3.4858.peg.
- 2-Demethylmenaquinone 8 + S-Adenosyl-L-methionine <=> S-Adenosyl-L-homocysteine + proton + Menaquinone 8 in the cytosol. S-adenosylmethione:2-demthylmenaquinone methyltransferase (menaquinone 8), encoded by 656383.3.4667.peg. MetaNetX MNXR68360.
- 1,4-Dihydroxy-2-naphthoate + proton + all-trans-Octaprenyl diphosphate => 2-Demethylmenaquinol 8 + Carbon dioxide + Diphosphate in the cytosol. 1,4-dihydroxy-2-naphthoate octaprenyltransferase (EC 2.5.1.74), encoded by WP_001307494.1. MetaNetX MNXR55224.
- 2-Demethylmenaquinol 8 + S-Adenosyl-L-methionine => S-Adenosyl-L-homocysteine + proton + Menaquinol 8 in the cytosol. S-adenosylmethione:2-demthylmenaquinole methyltransferase (menaquinone 8) (EC 2.1.1.163), no gene assigned. MetaNetX MNXR710.
- 2-Octaprenyl-3-methyl-5-hydroxy-6-methoxy-1,4-benzoquinol + S-Adenosyl-L-methionine => S-Adenosyl-L-homocysteine + proton + Ubiquinol-8 in the cytosol. 3-Dimethylubiquinonol 3-methyltransferase (EC 2.1.1.64), no gene assigned. MetaNetX MNXR1632.
- 2-Octaprenyl-6-hydroxyphenol + S-Adenosyl-L-methionine => 2-Octaprenyl-6-methoxyphenol + S-Adenosyl-L-homocysteine + proton in the cytosol. 2-octaprenyl-6-hydroxyphenol methylase (EC 2.1.1.222, 2.1.1.64), encoded by 656383.3.2611_11.peg or 656383.3.2611_11.peg or 656383.3.3614_11.peg or 656383.3.3614_11.peg. MetaNetX MNXR3953.
- 2-Octaprenyl-6-methoxyphenol + O2 => 2-Octaprenyl-6-methoxy-1,4-benzoquinone + Water in the cytosol. 2-octaprenyl-6-methoxyphenol hydroxylase (EC 1.14.13.-), encoded by 656383.3.1912.peg. MetaNetX MNXR80794.
- 2-Octaprenyl-6-methoxyphenol + 2 ATP + 3 Water + Nicotinamide adenine dinucleotide => 2-Octaprenyl-6-methoxy-1,4-benzoquinol + 2 ADP + 3 proton + Nicotinamide adenine dinucleotide - reduced + 2 hydrogenphosphate in the cytosol. 2-octaprenyl-6-methoxyphenol hydroxylase (anaerobic) (EC 1.14.13.-), no gene assigned.
- 2-Octaprenyl-6-methoxy-1,4-benzoquinol + S-Adenosyl-L-methionine => 2-Octaprenyl-3-methyl-6-methoxy- 1,4-benzoquinol + S-Adenosyl-L-homocysteine + proton in the cytosol. 2-Octaprenyl-6-methoxy-benzoquinol methylase (EC 2.1.1.201), no gene assigned. MetaNetX MNXR69584.
- 2-Octaprenyl-3-methyl-6-methoxy- 1,4-benzoquinol + 2 ATP + 3 Water + Nicotinamide adenine dinucleotide => 2-Octaprenyl-3-methyl-5-hydroxy-6-methoxy-1,4-benzoquinol + 2 ADP + 3 proton + Nicotinamide adenine dinucleotide - reduced + 2 hydrogenphosphate in the cytosol. 2-Octaprenyl-3-methyl-6-methoxy-1,4-benzoquinol hydroxylase (anaerobic) (EC 1.14.13.-), no gene assigned. MetaNetX MNXR69587.
- chorismate => 4-hydroxybenzoate + Pyruvate in the cytosol. Chorismate pyruvate lyase (EC 4.1.3.40), encoded by 656383.3.2306_1.peg. MetaNetX MNXR1161.
- 4-hydroxybenzoate + all-trans-Octaprenyl diphosphate => 3-Octaprenyl-4-hydroxybenzoate + Diphosphate in the cytosol. Hydroxybenzoate octaprenyltransferase (EC 2.5.1.39), encoded by 656383.3.2307_4.peg. MetaNetX MNXR55621.
- 3-Octaprenyl-4-hydroxybenzoate + proton => 2-Octaprenylphenol + Carbon dioxide in the cytosol. Octaprenyl-hydroxybenzoate decarboxylase (EC 4.1.1.-), encoded by 656383.3.4658_6.peg. MetaNetX MNXR3978.
- 2-Octaprenylphenol + proton + Nicotinamide adenine dinucleotide phosphate - reduced + O2 => 2-Octaprenyl-6-hydroxyphenol + Water + Nicotinamide adenine dinucleotide phosphate in the cytosol. R04987 (EC 1.14.13.-), encoded by 656383.3.1913.peg. MetaNetX MNXR15867.
- 2-Octaprenylphenol + 2 ATP + 3 Water + Nicotinamide adenine dinucleotide => 2-Octaprenyl-6-hydroxyphenol + 2 ADP + 3 proton + Nicotinamide adenine dinucleotide - reduced + 2 hydrogenphosphate in the cytosol. 2-Octaprenylphenol hydroxylase (anaerobic), no gene assigned. MetaNetX MNXR3981.
- 2-Oxoglutarate + proton + Isochorismate <=> 2-Succinyl-6-hydroxy-2,4-cyclohexadiene-1-carboxylate + Carbon dioxide + Pyruvate in the cytosol. 2 succinyl 6 hydroxy 2 4 cyclohexadiene 1 carboxylate synthase (EC 4.2.99.20, 2.2.1.9), no gene assigned. MetaNetX MNXR27537.
- 2-Succinyl-6-hydroxy-2,4-cyclohexadiene-1-carboxylate => Water + o-Succinylbenzoate in the cytosol. O-succinylbenzoate-CoA synthase (EC 4.2.1.-), encoded by 656383.3.3643.peg. MetaNetX MNXR4945.
- ATP + Coenzyme A + o-Succinylbenzoate => AMP + Diphosphate + O-Succinylbenzoyl-CoA in the cytosol. o-succinylbenzoate-CoA ligase (EC 6.2.1.26), encoded by 656383.3.3642.peg. MetaNetX MNXR4944.
- proton + O-Succinylbenzoyl-CoA => 1,4-Dihydroxy-2-naphthoyl-CoA + Water in the cytosol. 1,4-dihydroxy-2-naphthoyl-CoA synthase, encoded by EREG_RS06365.
- 1,4-Dihydroxy-2-naphthoyl-CoA + Water => Coenzyme A + 1,4-Dihydroxy-2-naphthoate + proton in the cytosol. 1,4-dihydroxy-2-naphthoyl-CoA hydrolase, encoded by 656383.3.418.peg.
- O-Succinylbenzoyl-CoA => Coenzyme A + 1,4-Dihydroxy-2-naphthoate in the cytosol. naphthoate synthase (EC 4.1.3.36), encoded by 656383.3.3644.peg. MetaNetX MNXR3857.
- chorismate <=> Isochorismate in the cytosol. isochorismate synthase (EC 5.4.99.6), encoded by 656383.3.3362.peg or 656383.3.3647.peg. MetaNetX MNXR3070.
- 2-Oxoglutarate + proton + Isochorismate => 2-Succinyl-5-enolpyruvyl-6-hydroxy-3-cyclohexene-1-carboxylate + Carbon dioxide in the cytosol. 2-succinyl-5-enolpyruvyl-6-hydroxy-3-cyclohexene-1-carboxylic-acid synthase (EC 2.2.1.9), encoded by 656383.3.3646.peg. MetaNetX MNXR57284.
- 2-Succinyl-5-enolpyruvyl-6-hydroxy-3-cyclohexene-1-carboxylate => 2-Succinyl-6-hydroxy-2,4-cyclohexadiene-1-carboxylate + Pyruvate in the cytosol. 2-succinyl-6-hydroxy-2,4-cyclohexadiene-1-carboxylate synthase (EC 4.2.99.20), encoded by 656383.3.3645.peg. MetaNetX MNXR57288.

Genes: 656383.3.3436_16.peg, 656383.3.1912.peg, 656383.3.4667.peg, 656383.3.2306_1.peg, WP_001307494.1, 656383.3.4858.peg, EREG_RS06365, 656383.3.2611_11.peg, 656383.3.3614_11.peg, 656383.3.2307_4.peg, 656383.3.3362.peg, 656383.3.3647.peg, 656383.3.418.peg, 656383.3.1913.peg, 656383.3.3644.peg, 656383.3.4658_6.peg, 656383.3.3646.peg, 656383.3.3645.peg, 656383.3.3642.peg, 656383.3.3643.peg